AraRoot (ssbio/AraRoot): Ether lipid metabolism
Organism: Arabidopsis thaliana
10 reactions and 11 genes.
The model file names no subsystems; reactions are grouped by the subsystem or pathway that their identifiers have in BiGG, VMH, KEGG or MetaCyc, so a group may be only a fragment of its pathway.

1. Acetyl-CoA:1-alkyl-sn-glycero-3-phosphate 2-O-acetyltransferase
   1-Alkyl-sn-glycero-3-phosphate + Acyl-CoA → 2-Acyl-1-alkyl-sn-glycero-3-phosphate + CoA  (cytosol)

2. 1-Alkyl-2-acyl-sn-glycero-3-phosphate phosphohydrolase
   H2O + 2-Acyl-1-alkyl-sn-glycero-3-phosphate ⇌ Phosphate + 1-Alkyl-2-acylglycerol  (cytosol)
   Genes: LPP2 or PAP1 or LPP3 or PAH1 or LPP4 or PAH2

3. CDPethanolamine:1-alkyl-2-acylglycerol
   1-Alkyl-2-acylglycerol + CDPethanolamine → 1-Alkyl-2-acylglycerophosphoethanolamine + CMP  (cytosol)

4. Acetyl-CoA:1-alkyl-sn-glycero-3-phosphate 2-O-acetyltransferase
   1-Alkyl-sn-glycero-3-phosphate + Acyl-CoA → 2-Acyl-1-alkyl-sn-glycero-3-phosphate + CoA  (mitochondrion)

5. Acetyl-CoA:1-alkyl-sn-glycero-3-phosphate 2-O-acetyltransferase
   1-Alkyl-sn-glycero-3-phosphate + Acyl-CoA → 2-Acyl-1-alkyl-sn-glycero-3-phosphate + CoA  (compartment p)

6. CDPethanolamine:1-alkyl-2-acylglycerol
   1-Alkyl-2-acylglycerol + CDPethanolamine → 1-Alkyl-2-acylglycerophosphoethanolamine + CMP  (mitochondrion)

7. CDPethanolamine:1-alkyl-2-acylglycerol
   1-Alkyl-2-acylglycerol + CDPethanolamine → 1-Alkyl-2-acylglycerophosphoethanolamine + CMP  (compartment p)

8. CDPethanolamine:1-alkyl-2-acylglycerol
   1-Alkyl-2-acylglycerol + CDPethanolamine → 1-Alkyl-2-acylglycerophosphoethanolamine + CMP  (compartment x)

9. Plasmenylethanolamine ethanolamine phosphohydrolase
   H2O + Plasmenylethanolamine ⇌ Phosphoethanolamine + 1-Alkenyl-2-acylglycerol  (cytosol)
   Genes: NPC1 or NPC2 or NPC4 or NPC5 or NPC6

10. rxn07261
   CMP + Plasmenylethanolamine ⇌ CDPethanolamine + 1-Alkenyl-2-acylglycerol  (cytosol)